A KEGG organism pathway
Organism: Chlamydia trachomatis RC-F(s)/852 (Prokaryotes > Bacteria > Chlamydiota > Chlamydia)
The steps and any description are KEGG's general ones. This genome's genes are matched to them by orthology.

[Reaction sequence 1]
Step 1: beta-D-Glucose 6-phosphate => D-Glucono-1,5-lactone 6-phosphate. beta-D-Glucose 6-phosphate + NADP+ <=> D-Glucono-1,5-lactone 6-phosphate + NADPH + H+ (R02736, EC 1.1.1.363, 1.1.1.49). Catalysed by glucose-6-phosphate 1-dehydrogenase: CTRC852_00995. Alternatively: beta-D-Glucose 6-phosphate + NAD+ <=> D-Glucono-1,5-lactone 6-phosphate + NADH + H+ (R10907, EC 1.1.1.363). Catalysed by glucose-6-phosphate 1-dehydrogenase: CTRC852_00995.
Step 2: D-Glucono-1,5-lactone 6-phosphate => 6-Phospho-D-gluconate. D-Glucono-1,5-lactone 6-phosphate + H2O <=> 6-Phospho-D-gluconate (R02035, EC 3.1.1.31). Catalysed by 6-phosphogluconolactonase: CTRC852_01000.
Step 3: 6-Phospho-D-gluconate => D-Ribulose 5-phosphate. 6-Phospho-D-gluconate + NADP+ <=> D-Ribulose 5-phosphate + CO2 + NADPH + H+ (R01528, EC 1.1.1.44). Catalysed by 6-phosphogluconate dehydrogenase: CTRC852_00335. Alternatively: 6-Phospho-D-gluconate + NAD+ <=> D-Ribulose 5-phosphate + CO2 + NADH + H+ (R10221, EC 1.1.1.343). Catalysed by 6-phosphogluconate dehydrogenase: CTRC852_00335.
Step 4: D-Ribulose 5-phosphate <=> D-Xylulose 5-phosphate (R01529, EC 5.1.3.1). Catalysed by ribulose-phosphate 3-epimerase: CTRC852_00650.
Step 5: From the product of step 3: D-Ribulose 5-phosphate <=> D-Ribose 5-phosphate. D-Ribose 5-phosphate <=> D-Ribulose 5-phosphate (R01056, EC 5.3.1.6). Catalysed by ribose 5-phosphate isomerase A: CTRC852_01135.
Step 6: D-Ribose 5-phosphate + D-Xylulose 5-phosphate <=> Sedoheptulose 7-phosphate + D-Glyceraldehyde 3-phosphate. Sedoheptulose 7-phosphate + D-Glyceraldehyde 3-phosphate <=> D-Ribose 5-phosphate + D-Xylulose 5-phosphate (R01641, EC 2.2.1.1). Catalysed by transketolase: CTRC852_04215.
Step 7: Sedoheptulose 7-phosphate + D-Glyceraldehyde 3-phosphate <=> D-Erythrose 4-phosphate + D-Fructose 6-phosphate (R08575, EC 2.2.1.2). Catalysed by transaldolase: CTRC852_01645.
Step 8: D-Erythrose 4-phosphate + D-Xylulose 5-phosphate <=> D-Fructose 6-phosphate + D-Glyceraldehyde 3-phosphate. D-Fructose 6-phosphate + D-Glyceraldehyde 3-phosphate <=> D-Erythrose 4-phosphate + D-Xylulose 5-phosphate (R01067, EC 2.2.1.1). Catalysed by transketolase: CTRC852_04215.
Step 9: D-Fructose 6-phosphate <=> alpha-D-Glucose 6-phosphate. alpha-D-Glucose 6-phosphate <=> D-Fructose 6-phosphate (R13199, EC 5.3.1.9). Catalysed by glucose-6-phosphate isomerase: pgi (CTRC852_02015).
Step 10: alpha-D-Glucose 6-phosphate <=> beta-D-Glucose 6-phosphate (R02739, EC 5.3.1.9). Catalysed by glucose-6-phosphate isomerase: pgi.

[Reaction sequence 2]
Step 1: Glycerone phosphate <=> D-Glyceraldehyde 3-phosphate. D-Glyceraldehyde 3-phosphate <=> Glycerone phosphate (R01015, EC 5.3.1.1). Catalysed by triosephosphate isomerase (TIM): tpiA (CTRC852_01740).
Step 2: D-Glyceraldehyde 3-phosphate <=> 3-Phospho-D-glyceroyl phosphate. D-Glyceraldehyde 3-phosphate + Orthophosphate + NAD+ <=> 3-Phospho-D-glyceroyl phosphate + NADH + H+ (R01061, EC 1.2.1.12). Catalysed by glyceraldehyde 3-phosphate dehydrogenase (phosphorylating): CTRC852_02725.
Step 3: 3-Phospho-D-glyceroyl phosphate <=> 3-Phospho-D-glycerate. ATP + 3-Phospho-D-glycerate <=> ADP + 3-Phospho-D-glyceroyl phosphate (R01512, EC 2.7.2.3). Catalysed by phosphoglycerate kinase: pgk (CTRC852_03745).
Step 4: 3-Phospho-D-glycerate <=> 2-Phospho-D-glycerate. 2-Phospho-D-glycerate <=> 3-Phospho-D-glycerate (R01518, EC 5.4.2.11). Catalysed by 2,3-bisphosphoglycerate-dependent phosphoglycerate mutase: CTRC852_03905.
Step 5: 2-Phospho-D-glycerate <=> Phosphoenolpyruvate. 2-Phospho-D-glycerate <=> Phosphoenolpyruvate + H2O (R00658, EC 4.2.1.11). Catalysed by enolase 1/2/3: eno (CTRC852_03145).
Step 6: Phosphoenolpyruvate => Pyruvate. ATP + Pyruvate <=> ADP + Phosphoenolpyruvate (R00200, EC 2.7.1.40). Catalysed by pyruvate kinase: CTRC852_01765.

[Reaction sequence 3 (genes listed for only part of it)]
Step 1: CO2 + D-Ribulose 1,5-bisphosphate => 3-Phospho-D-glycerate. Reaction R00024. No gene is listed for this step.
Step 2: 3-Phospho-D-glycerate <=> 3-Phospho-D-glyceroyl phosphate. Reaction R01512 (pgk), as in step 3 of reaction sequence 2.
Step 3: 3-Phospho-D-glyceroyl phosphate <=> D-Glyceraldehyde 3-phosphate. Reaction R01061 (CTRC852_02725), as in step 2 of reaction sequence 2.
Step 4: D-Glyceraldehyde 3-phosphate <=> Glycerone phosphate. Reaction R01015 (tpiA), as in step 1 of reaction sequence 2.
Step 5: D-Glyceraldehyde 3-phosphate + Glycerone phosphate <=> D-Fructose 1,6-bisphosphate. D-Fructose 1,6-bisphosphate <=> Glycerone phosphate + D-Glyceraldehyde 3-phosphate (R01068, EC 4.1.2.13). Catalysed by fructose-bisphosphate aldolase, class I: CTRC852_01145.
Step 6: D-Fructose 1,6-bisphosphate => D-Fructose 6-phosphate. Reaction R00762. No gene is listed for this step.
Step 7: D-Fructose 6-phosphate + D-Glyceraldehyde 3-phosphate <=> D-Erythrose 4-phosphate + D-Xylulose 5-phosphate. Reaction R01067 (CTRC852_04215), as in step 8 of reaction sequence 1.
Step 8: D-Erythrose 4-phosphate + Glycerone phosphate => Sedoheptulose 1,7-bisphosphate. Sedoheptulose 1,7-bisphosphate <=> Glycerone phosphate + D-Erythrose 4-phosphate (R01829, EC 4.1.2.13). Catalysed by fructose-bisphosphate aldolase, class I: CTRC852_01145.
Step 9: From the product of step 7: D-Erythrose 4-phosphate + D-Fructose 6-phosphate <=> Sedoheptulose 7-phosphate + D-Glyceraldehyde 3-phosphate. Reaction R08575 (CTRC852_01645), as in step 7 of reaction sequence 1.
Step 10: From the product of step 8: Sedoheptulose 1,7-bisphosphate => Sedoheptulose 7-phosphate. Reaction R01845. No gene is listed for this step.
Step 11: Sedoheptulose 7-phosphate + D-Glyceraldehyde 3-phosphate <=> D-Ribose 5-phosphate + D-Xylulose 5-phosphate. Reaction R01641 (CTRC852_04215), as in step 6 of reaction sequence 1.
Step 12: D-Ribose 5-phosphate <=> D-Ribulose 5-phosphate. Reaction R01056 (CTRC852_01135), as in step 5 of reaction sequence 1.
Step 13: From the product of step 11: D-Xylulose 5-phosphate <=> D-Ribulose 5-phosphate. Reaction R01529 (CTRC852_00650), as in step 4 of reaction sequence 1.
Step 14: D-Ribulose 5-phosphate => D-Ribulose 1,5-bisphosphate. Reaction R01523. No gene is listed for this step.

[Reaction sequence 4]
Step 1: 2-Oxoglutarate + Enzyme N6-(lipoyl)lysine => [Dihydrolipoyllysine-residue succinyltransferase] S-succinyldihydrolipoyllysine. 2-Oxoglutarate + Thiamin diphosphate <=> 3-Carboxy-1-hydroxypropyl-ThPP + CO2 (R00621, EC 1.2.4.2). Catalysed by 2-oxoglutarate dehydrogenase E1 component: sucA (CTRC852_00290). Then: 3-Carboxy-1-hydroxypropyl-ThPP + Enzyme N6-(lipoyl)lysine <=> [Dihydrolipoyllysine-residue succinyltransferase] S-succinyldihydrolipoyllysine + Thiamin diphosphate (R03316, EC 1.2.4.2). Catalysed by 2-oxoglutarate dehydrogenase E1 component: sucA. Alternatively: 2-Oxoglutarate + Enzyme N6-(lipoyl)lysine <=> [Dihydrolipoyllysine-residue succinyltransferase] S-succinyldihydrolipoyllysine + CO2 (R01700, EC 1.2.4.2). Catalysed by 2-oxoglutarate dehydrogenase E1 component: sucA.
Step 2: [Dihydrolipoyllysine-residue succinyltransferase] S-succinyldihydrolipoyllysine => Succinyl-CoA + Enzyme N6-(dihydrolipoyl)lysine. Succinyl-CoA + Enzyme N6-(dihydrolipoyl)lysine <=> CoA + [Dihydrolipoyllysine-residue succinyltransferase] S-succinyldihydrolipoyllysine (R02570, EC 2.3.1.61). Catalysed by 2-oxoglutarate dehydrogenase E2 component (dihydrolipoamide succinyltransferase): CTRC852_00295, CTRC852_02130.
Step 3: Enzyme N6-(dihydrolipoyl)lysine => Enzyme N6-(lipoyl)lysine. Enzyme N6-(dihydrolipoyl)lysine + NAD+ <=> Enzyme N6-(lipoyl)lysine + NADH + H+ (R07618, EC 1.8.1.4). Catalysed by dihydrolipoyl dehydrogenase: CTRC852_02990.
Step 4: Succinyl-CoA <=> Succinate. ATP + Succinate + CoA <=> ADP + Orthophosphate + Succinyl-CoA (R00405, EC 6.2.1.5). Catalysed by succinyl-CoA synthetase alpha subunit: CTRC852_04610; succinyl-CoA synthetase beta subunit: sucC (CTRC852_04605).
Step 5: Succinate <=> Fumarate. Quinone + Succinate <=> Hydroquinone + Fumarate (R02164, EC 1.3.5.1). Catalysed by succinate dehydrogenase iron-sulfur subunit: sdhB (CTRC852_03165); succinate dehydrogenase cytochrome b subunit: CTRC852_03180.
Step 6: Fumarate <=> (S)-Malate. (S)-Malate <=> Fumarate + H2O (R01082, EC 4.2.1.2). Catalysed by fumarate hydratase, class II: fumC (CTRC852_04795).
Step 7: (S)-Malate <=> Oxaloacetate. (S)-Malate + NAD+ <=> Oxaloacetate + NADH + H+ (R00342, EC 1.1.1.37). Catalysed by malate dehydrogenase: CTRC852_02005.

[Further reactions]
- Acetyl-CoA => Malonyl-CoA. ATP + Acetyl-CoA + HCO3- <=> ADP + Orthophosphate + Malonyl-CoA (R00742, EC 6.4.1.2). Catalysed by acetyl-CoA carboxylase, biotin carboxylase subunit: CTRC852_00665; acetyl-CoA carboxylase carboxyl transferase subunit alpha: CTRC852_01405; acetyl-CoA carboxylase carboxyl transferase subunit beta: CTRC852_01550; acetyl-CoA carboxylase biotin carboxyl carrier protein: CTRC852_00660.
- D-Fructose 6-phosphate => D-Fructose 1,6-bisphosphate. ATP + D-Fructose 6-phosphate <=> ADP + D-Fructose 1,6-bisphosphate (R00756, EC 2.7.1.11). Catalysed by 6-phosphofructokinase 1: CTRC852_01095.
- Glycine => L-Serine. 5,10-Methylenetetrahydrofolate + Glycine + H2O <=> Tetrahydrofolate + L-Serine (R00945, EC 2.1.2.1). Catalysed by glycine hydroxymethyltransferase: CTRC852_02300.
- Glycine => Ammonia. Glycine + Tetrahydrofolate + NAD+ <=> 5,10-Methylenetetrahydrofolate + Ammonia + CO2 + NADH + H+ (R01221, EC 1.4.1.27). Catalysed by dihydrolipoyl dehydrogenase: CTRC852_02990; glycine cleavage system H protein: CTRC852_01490.
- 10-Formyltetrahydrofolate => 5,10-Methenyltetrahydrofolate. 5,10-Methenyltetrahydrofolate + H2O <=> 10-Formyltetrahydrofolate + H+ (R01655, EC 3.5.4.9). Catalysed by methylenetetrahydrofolate dehydrogenase (NADP+) / methenyltetrahydrofolate cyclohydrolase: CTRC852_00415.
- 5,10-Methenyltetrahydrofolate => 5,10-Methylenetetrahydrofolate. 5,10-Methylenetetrahydrofolate + NADP+ <=> 5,10-Methenyltetrahydrofolate + NADPH (R01220, EC 1.5.1.5). Catalysed by methylenetetrahydrofolate dehydrogenase (NADP+) / methenyltetrahydrofolate cyclohydrolase: CTRC852_00415.
- Dihydrolipoylprotein => Lipoylprotein. Dihydrolipoylprotein + NAD+ <=> Lipoylprotein + NADH + H+ (R03815, EC 1.8.1.4). Catalysed by dihydrolipoyl dehydrogenase: CTRC852_02990.
- Pyruvate => Acetyl-CoA. Pyruvate + CoA + NAD+ <=> Acetyl-CoA + CO2 + NADH + H+ (R00209, EC 1.2.1.104). Catalysed by pyruvate dehydrogenase E1 component subunit alpha: CTRC852_01300; pyruvate dehydrogenase E1 component subunit beta: CTRC852_01305; dihydrolipoyl dehydrogenase: CTRC852_02990; pyruvate dehydrogenase E2 component (dihydrolipoyllysine-residue acetyltransferase): CTRC852_01310.
- 2-Oxoglutarate => Succinyl-CoA. 2-Oxoglutarate + CoA + NAD+ <=> Succinyl-CoA + CO2 + NADH + H+ (R08549, EC 1.2.1.105). Catalysed by 2-oxoglutarate dehydrogenase E1 component: sucA; dihydrolipoyl dehydrogenase: CTRC852_02990; 2-oxoglutarate dehydrogenase E2 component (dihydrolipoamide succinyltransferase): CTRC852_00295, CTRC852_02130.
- alpha-D-Glucose 6-phosphate <=> beta-D-Fructose 6-phosphate (R02740, EC 5.3.1.9). Catalysed by glucose-6-phosphate isomerase: pgi.

Name of this pathway: Carbon metabolism - Chlamydia trachomatis RC-F(s)/852
KEGG pathway cthf01200
Class: Pathway map

[Modules complete in this genome]
- Glycolysis, core module involving three-carbon compounds (M00002)
- Pentose phosphate pathway (Pentose phosphate cycle) (M00004)
- Pentose phosphate pathway, oxidative phase, glucose-6P => ribulose-5P (M00006)
- Pentose phosphate pathway, non-oxidative phase, fructose-6P => ribose-5P (M00007)
- Pyruvate oxidation, pyruvate => acetyl-CoA (M00307)
